Bradyrhizobium_japonicum_USDA_110_SEED_model (yw595/SEED): Mevalonate Branch of Isoprenoid Biosynthesis
Organism: Bradyrhizobium diazoefficiens USDA 110
9 reactions and 8 genes.

reaction | equation | compartment | EC | gene rule | PMID
rxn03909: 1-Deoxy-D-xylulose-5-phosphate pyruvate-lyase (carboxylating) | Pyruvate + H+ + Glyceraldehyde3-phosphate → CO2 + 1-deoxy-D-xylulose5-phosphate | cytosol | 2.2.1.7 | peg.2651 | -
rxn03958: 1-Deoxy-D-xylulose-5-phosphate isomeroreductase | NADP + 2-C-methyl-D-erythritol4-phosphate ⇌ NADPH + H+ + 1-deoxy-D-xylulose5-phosphate | cytosol | 1.1.1.267 | peg.4855 | -
rxn04113: isopentenyl-diphosphate:NAD(P)+ oxidoreductase | NADPH + H+ + 1-Hydroxy-2-methyl-2-butenyl 4-diphosphate → H2O + NADP + Isopentenyldiphosphate | cytosol | 1.17.1.2 | (peg.1314) or (peg.3007) | -
rxn04308: di-trans,poly-cis-Decaprenyl-diphosphate:isopentenyl-diphosphate | 7 Isopentenyldiphosphate + trans,trans,cis-Geranylgeranyl diphosphate → 7 PPi + Bactoprenyl diphosphate | cytosol | 2.5.1.31 | (peg.4857) or (peg.852) | -
rxn03843: Farnesyl diphosphate:Isopentenyl diphosphate farnesyl transferase | Isopentenyldiphosphate + Farnesyldiphosphate → PPi + trans,trans,cis-Geranylgeranyl diphosphate | cytosol | 2.5.1.- | (peg.4857) or (peg.852) | -
rxn04996: dimethyallyl diphosphate:NADP+ oxidoreductase | NADPH + H+ + 1-Hydroxy-2-methyl-2-butenyl 4-diphosphate → H2O + NADP + DMAPP | cytosol | 1.17.1.2 | (peg.1314) or (peg.3007) | -
rxn03907: CTP: 2-C-Methyl-D-erythritol 4-phosphate cytidylyltransferase | CTP + 2-C-methyl-D-erythritol4-phosphate ⇌ PPi + 4--cytidine5-diphospho-2-C-methyl-D-erythritol | cytosol | 2.7.7.60 | peg.4485 | -
rxn03908: ATP: 4-(Cytidine 5'-diphospho)-2-C-methyl-D-erythritol | ATP + 4--cytidine5-diphospho-2-C-methyl-D-erythritol ⇌ ADP + 2-phospho-4--cytidine5-diphospho-2-C-methyl-D-erythritol | cytosol | 2.7.1.148 | peg.2526 | -
rxn03910: 2-Phospho-4-(cytidine 5'-diphospho)-2-C-methyl-D-erythritol | 2-phospho-4--cytidine5-diphospho-2-C-methyl-D-erythritol ⇌ CMP + 2-C-methyl-D-erythritol2-4-cyclodiphosphate | cytosol | 4.6.1.12 | peg.4485 | -